Phosphonate and phosphinate metabolism in Rhodococcus sp. (strain RHA1)
Subsystem of Path2Models BMID000000140362, a genome-scale metabolic model of Rhodococcus sp. (strain RHA1). It holds 10 reactions and 2 genes.
The model assigns no subsystems; reactions are grouped by the KEGG pathway of their KEGG reaction, so a group may be only a fragment of its pathway. Arrows are two-way because the pipeline did not curate directions.

- H(+) + CoA + N-acetyl demethylphosphinothricin <-> acetyl-CoA(4-) + demethyl-phosphinothricin in the intracellular. acetyl-CoA:demethylphosphinothricin N-acetyltransferase (EC 2.3.1.-), encoded by RHA1_ro03800.
- H2O + acetyl-CoA(4-) + 3-[hydroxy(oxido)phosphoranyl]pyruvate(2-) <-> H(+) + CoA + phosphinomethylmalate in the intracellular. acetyl-CoA:phosphinopyruvate C-acetyltransferase (thioester-hydrolysing, carboxymethyl forming), no gene assigned.
- H2O + N-acetyl-phophinothricin tripeptide <-> acetate + phophinothricin tripeptide in the intracellular. N-acetylbialaphos amidohydrolase (EC 3.1.1.-), no gene assigned.
- H(+) + diphosphate(3-) + CMP-5'-phosphonoformate <-> H(+) + phosphonatoformate + CTP(3-) in the intracellular. CTP:phosphonoformate cytidylyltransferase, no gene assigned.
- H(+) + formate + hydroxymethylphosphonate <-> 2-hydroxyethylphosphonate + dioxygen in the intracellular. R08864 (EC 1.13.11.72), no gene assigned.
- H(+) + NADH(2-) + phosphonoacetaldehyde <-> 2-hydroxyethylphosphonate + NAD(+) in the intracellular. 2-hydroxyethylphosphonate:NAD+ oxidoreductase (EC 1.1.1.309), no gene assigned.
- H(+) + phosphoenolpyruvate <-> 3-phosphonatopyruvate in the intracellular. phosphoenolpyruvate 2,3-phosphonomutase (EC 5.4.2.9), encoded by MetaCyc_GJJ1_2160_MONOMER.
- H(+) + CO(2) + phosphonoacetaldehyde <-> 2 H(+) + 3-phosphonatopyruvate in the intracellular. 3-phosphonopyruvate carboxy-lyase (EC 4.1.1.82), no gene assigned.
- 1-carboxylatovinyl carboxylatophosphonate(3-) <-> carboxyphosphinopyruvate in the intracellular. 1-carboxyvinyl carboxyphosphonate phosphorylmutase (EC 2.7.8.23), encoded by MetaCyc_GJJ1_2160_MONOMER.
- H(+) + carboxyphosphinopyruvate <-> CO(2) + 3-[hydroxy(oxido)phosphoranyl]pyruvate(2-) in the intracellular. carboxyphosphonopyruvate carboxy-lyase (EC 2.7.8.23), encoded by MetaCyc_GJJ1_2160_MONOMER.

Genes: RHA1_ro03800, MetaCyc_GJJ1_2160_MONOMER